One subsystem of Path2Models BMID000000142608, a genome-scale metabolic model of Listeria monocytogenes 07PF0776: 20 reactions and 51 genes.
The model assigns no subsystems; reactions are grouped by the KEGG pathway of their KEGG reaction, so a group may be only a fragment of its pathway. Arrows are two-way because the pipeline did not curate directions.

1. D-fructose-1,6-bisphosphate D-glyceraldehyde-3-phosphate-lyase (glycerone-phosphate-forming), EC 4.1.2.13
   D-fructofuranose 1,6-bisphosphate(4-) <=> D-glyceraldehyde 3-phosphate + glycerone phosphate  (intracellular)
   Genes: MUO_01985 or MUO_10950 or MUO_10955 or MUO_12760

2. D-glyceraldehyde-3-phosphate aldose-ketose-isomerase, EC 5.3.1.1
   glycerone phosphate <=> D-glyceraldehyde 3-phosphate  (intracellular)
   Genes: MUO_01915 or MUO_12265

3. D-Fructose 1-phosphate D-glyceraldehyde-3-phosphate-lyase, EC 4.1.2.13
   D-glyceraldehyde + glycerone phosphate <=> D-fructofuranose 1-phosphate(2-)  (intracellular)
   Genes: MUO_01985 or MUO_10950 or MUO_10955 or MUO_12760

4. Protein-N(pai)-phosphohistidine:sugar N(pai)-phosphotransferase, EC 2.7.1.69
   2 H(+) + Protein histidine + D-fructofuranose 1-phosphate(2-) <=> beta-D-fructofuranose + Protein N(pi)-phospho-L-histidine  (intracellular)
   Genes: MUO_01975 or MUO_01980 or MUO_02205 or MUO_02210 or MUO_02215 or MUO_02325 or MUO_02330 or MUO_02335 or MUO_03430 or MUO_10960 or MUO_10965 or MUO_10970 or MUO_11650 or MUO_13725

5. Protein-N(pai)-phosphohistidine:sugar N(pai)-phosphotransferase, EC 2.7.1.69
   2 H(+) + Protein histidine + D-sorbitol-6-phosphate <=> D-mannitol + Protein N(pi)-phospho-L-histidine  (intracellular)
   Genes: MUO_14045 or MUO_14055

6. Protein-N(pai)-phosphohistidine:sugar N(pai)-phosphotransferase, EC 2.7.1.69
   2 H(+) + D-mannopyranose 6-phosphate(2-) + Protein histidine <=> D-mannopyranose + Protein N(pi)-phospho-L-histidine  (intracellular)
   Genes: MUO_00125 or MUO_00130 or MUO_00135 or MUO_00140 or MUO_00655 or MUO_00660 or MUO_00665 or MUO_04160 or MUO_04165 or MUO_04170 or MUO_04175 or MUO_10205 or MUO_10220 or MUO_10225 or MUO_10230

7. Protein-N(pai)-phosphohistidine:sugar N(pai)-phosphotransferase, EC 2.7.1.69
   2 H(+) + D-glucitol 6-phosphate + Protein histidine <=> D-glucitol + Protein N(pi)-phospho-L-histidine  (intracellular)
   Genes: MUO_02960 or MUO_02965 or MUO_02970

8. ATP:D-mannose 6-phosphotransferase, EC 2.7.1.1, 2.7.1.7
   H(+) + D-mannopyranose 6-phosphate(2-) + ADP <=> D-mannopyranose + ATP  (intracellular)
   Genes: MUO_00125 or MUO_00130 or MUO_00135 or MUO_00140 or MUO_00655 or MUO_00660 or MUO_00665 or MUO_04160 or MUO_04165 or MUO_04170 or MUO_04175 or MUO_10205 or MUO_10220 or MUO_10225 or MUO_10230

9. ATP:D-fructose 6-phosphotransferase, EC 2.7.1.1, 2.7.1.4
   H(+) + ADP + beta-D-fructofuranose 6-phosphate(2-) <=> beta-D-fructofuranose + ATP  (intracellular)
   Genes: MUO_04320

10. ATP:D-fructose 1-phosphotransferase, EC 2.7.1.3
   H(+) + ADP + D-fructofuranose 1-phosphate(2-) <=> beta-D-fructofuranose + ATP  (intracellular)
   Genes: MUO_01975 or MUO_01980 or MUO_02205 or MUO_02210 or MUO_02215 or MUO_02325 or MUO_02330 or MUO_02335 or MUO_03430 or MUO_10960 or MUO_10965 or MUO_10970 or MUO_11650 or MUO_13725

11. ATP:D-fructose-1-phosphate 6-phosphotransferase, EC 2.7.1.56
   H(+) + D-fructofuranose 1,6-bisphosphate(4-) + ADP <=> ATP + D-fructofuranose 1-phosphate(2-)  (intracellular)
   Genes: MUO_10745 or MUO_11655

12. L-Rhamnulose-1-phosphate lactaldehyde-lyase, EC 4.1.2.19
   (S)-lactaldehyde + glycerone phosphate <=> L-rhamnulose 1-phosphate(2-)  (intracellular)
   Genes: MUO_14300

13. ATP:L-rhamnulose 1-phosphotransferase, EC 2.7.1.5
   H(+) + L-rhamnulose 1-phosphate(2-) + ADP <=> L-rhamnulose + ATP  (intracellular)
   Genes: MUO_14310

14. L-Rhamnose ketol-isomerase, EC 5.3.1.14
   L-rhamnulose <=> L-rhamnopyranose  (intracellular)
   Genes: MUO_14305

15. L-Fuculose-1-phosphate lactaldehyde-lyase, EC 4.1.2.17
   (S)-lactaldehyde + glycerone phosphate <=> L-fuculose 1-phosphate(2-)  (intracellular)
   Genes: MUO_10740

16. ATP:D-fructose-6-phosphate 1-phosphotransferase, EC 2.7.1.11
   H(+) + D-fructofuranose 1,6-bisphosphate(4-) + ADP <=> ATP + beta-D-fructofuranose 6-phosphate(2-)  (intracellular)
   Genes: MUO_08085 or MUO_04410

17. D-Fructose-1,6-bisphosphate 1-phosphohydrolase, EC 3.1.3.11
   H2O + D-fructofuranose 1,6-bisphosphate(4-) <=> beta-D-fructofuranose 6-phosphate(2-) + phosphate  (intracellular)
   Genes: MUO_04410 or MUO_08085

18. D-mannose-6-phosphate aldose-ketose-isomerase, EC 5.3.1.8
   beta-D-fructofuranose 6-phosphate(2-) <=> D-mannopyranose 6-phosphate(2-)  (intracellular)
   Genes: MUO_10825

19. D-mannose 6-phosphate 1,6-phosphomutase, EC 5.4.2.8
   alpha-D-mannose 1-phosphate(2-) <=> D-mannopyranose 6-phosphate(2-)  (intracellular)
   Genes: MUO_04585

20. diphosphate:D-fructose-6-phosphate 1-phosphotransferase, EC 2.7.1.90
   H(+) + D-fructofuranose 1,6-bisphosphate(4-) + phosphate <=> diphosphate(3-) + beta-D-fructofuranose 6-phosphate(2-)  (intracellular)
   Genes: MUO_04410 or MUO_08085

Subsystem: Fructose and mannose metabolism